SRR9219827.asm1 (Gibbons-Lab/2021_microbiome_course_data): Metabolite Repair
Organism: an organism or community that the file does not name
8 reactions and 2 genes.
The model file names no subsystems; reactions are grouped by the subsystem or pathway that their identifiers have in BiGG, VMH, KEGG or MetaCyc, so a group may be only a fragment of its pathway.

- H2O + NADH => (R)-NADHX in the cytosol. NADH hydratase, encoded by k141_23_109 (can also be spontaneous).
- Adenosine 5'-(3-{5-[(2S)-5-carbamoyl-2-hydroxy-3,4-dihydropyridin-1-yl]-5-deoxy-?-D-ribofuranosyl} dihydrogen diphosphate) <=> (R)-NADHX in the cytosol. NADHX epimerase, encoded by k141_29_349.
- H2O + NADH => Adenosine 5'-(3-{5-[(2S)-5-carbamoyl-2-hydroxy-3,4-dihydropyridin-1-yl]-5-deoxy-?-D-ribofuranosyl} dihydrogen diphosphate) in the cytosol. NADH hydratase, encoded by k141_23_109 (can also be spontaneous).
- ADP + Adenosine 5'-(3-{5-[(2S)-5-carbamoyl-2-hydroxy-3,4-dihydropyridin-1-yl]-5-deoxy-?-D-ribofuranosyl} dihydrogen diphosphate) => AMP + H+ + NADH + Phosphate in the cytosol. NADHX dehydratase, encoded by k141_29_349.
- H2O + NADPH => (R)-NADPHX in the cytosol. NADPH hydratase, encoded by k141_23_109 (can also be spontaneous).
- (R)-NADPHX <=> (S)-NADPHX in the cytosol. NADPHX epimerase, encoded by k141_29_349.
- ADP + (S)-NADPHX => AMP + H+ + NADPH + Phosphate in the cytosol. NADPHX dehydratase, encoded by k141_29_349.
- H2O + NADPH => (S)-NADPHX in the cytosol. NADPH hydratase, encoded by k141_23_109 (can also be spontaneous).